Folate transport and metabolism - Acinetobacter sp. DUT-2
KEGG pathway acw04981
Organism: Acinetobacter sp. DUT-2 (Prokaryotes > Bacteria > other Gammaproteobacteria > Acinetobacter)
Projected from a reference pathway through KEGG orthologs, so not all of it need apply to this organism.
Only part of this genome's gene assignments is listed here.
Class: Organismal Systems > Digestive system

Genes
* A0J50_15190: diacylglycerol kinase [K00287; EC 1.5.1.3]
* A0J50_15185: thymidylate synthase [K00560; EC 2.1.1.45]
* glyA (A0J50_05525): serine hydroxymethyltransferase [K00600; EC 2.1.2.1]
